AGORA2 Escherichia coli 2866350: Propanoate metabolism
Organism: Escherichia coli 2866350
17 reactions and 31 genes.

reaction | equation | compartment | EC | gene rule | PMID
2-Hydroxybutyrate:NAD+ Oxidoreductase | 2-Hydroxybutyrate + NAD+ <=> 2-Oxobutanoate + H+ + NADH | cytosol | 1.1.1.27 | EC2866350_RS21315 | -
2-Oxobutanoate formate lyase | 2-Oxobutanoate + CoA => Formate + Propanoyl-CoA | cytosol | 2.3.1.54 | (EC2866350_RS06005 or EC2866350_RS23200 or EC2866350_RS18950) or EC2866350_RS18950 | -
2-Methylcitrate Synthase | H2O + Oxaloacetate + Propanoyl-CoA => 2-methylcitrate(3-) + CoA + H+ | cytosol | 2.3.3.5 | (WP_001285909.1 or EC2866350_RS03155) or EC2866350_RS23455 | -
2-methylcitrate dehydratase | 2-methylcitrate(3-) => (Z)-but-2-ene-1,2,3-tricarboxylate + H2O | cytosol | 4.2.1.79 | EC2866350_RS03160 or WP_001275861.1 | -
2-methylisocitrate dehydratase | (Z)-but-2-ene-1,2,3-tricarboxylate + H2O => (2S,3R)-3-hydroxybutane-1,2,3-tricarboxylate | cytosol | 4.2.1.99 | - | -
methylisocitrate lyase | (2S,3R)-3-hydroxybutane-1,2,3-tricarboxylate <=> Pyruvate + Succinate | cytosol | 4.1.3.30 | EC2866350_RS03150 or WP_000052173.1 | -
Malonyl CoA pyruvate carboxytransferase | Malonyl-CoA + Pyruvate <=> Acetyl-CoA + Oxaloacetate | cytosol | - | EC2866350_RS24850 | -
S 2 Methyl 3 oxopropanoyl CoA pyruvate carboxyltransferase | (S)-methylmalonyl-CoA(5-) + Pyruvate <=> Oxaloacetate + Propanoyl-CoA | cytosol | - | EC2866350_RS24850 | -
Propanoyl-CoA:acetyl-CoA C-acyltransferase | choloyl-CoA(4-) + Propanoyl-CoA <=> 3alpha,7alpha,12alpha-trihydroxy-24-oxo-5beta-cholestan-26-oyl-CoA(4-) + CoA | cytosol | - | WP_001355815.1 or EC2866350_RS12770 | -
Phosphate acetyltransferase | phosphate + Propanoyl-CoA => CoA + Propanoyl phosphate | cytosol | 2.3.1.8 | EC2866350_RS14100 or WP_000086722.1 | -
Propionate kinase | ADP + Propanoyl phosphate <=> ATP + Propionate | cytosol | 2.7.2.1 | (EC2866350_RS14095 or WP_000095707.1 or EC2866350_RS18955) or EC2866350_RS18955 or EC2866350_RS18955 | -
Acetate Coenzyme A Ligase (ADP-Forming) | ATP + CoA + Propionate => ADP + phosphate + Propanoyl-CoA | cytosol | 6.2.1.13 | (WP_000010270.1 or EC2866350_RS03165) and (EC2866350_RS23775 or WP_000078239.1) | -
Acetyl Coenzyme A Synthase (Propionate) | ATP + CoA + Propionate => AMP + Propanoyl-CoA + Diphosphate | cytosol | 6.2.1.17 | EC2866350_RS03165 or WP_000010270.1 | -
3-Hydroxypropionate Dehydrogenase | 3-hydroxypropionate + NAD+ <=> H+ + 3-oxopropanoate + NADH | cytosol | 1.1.1.59 | EC2866350_RS10035 | -
3-Oxopropanoate:NADP+ oxidoreductase (decarboxylating, CoA-acetylating) | CoA + 3-oxopropanoate + NADP+ <=> H+ + Malonyl-CoA + NADPH | cytosol | - | EC2866350_RS20495 or WP_000799956.1 or WP_001289162.1 | -
Acetoacetyl Coenzyme A:Acetate Coa-Transferase | Acetoacetate + ATP + CoA => Acetoacetyl-CoA + AMP + Diphosphate | cytosol | 6.2.1.16 | (WP_001295492.1 or EC2866350_RS11545) and unknown gene | -
Methylmalonyl-CoA mutase | Succinyl-CoA <=> (R)-methylmalonyl-CoA(5-) | cytosol | 5.4.99.2 | EC2866350_RS17420 or WP_000073243.1 | -

Genes: EC2866350_RS21315, EC2866350_RS10035, WP_001295492.1, EC2866350_RS11545, WP_000010270.1, EC2866350_RS03165, EC2866350_RS23775, WP_000078239.1, EC2866350_RS24850, EC2866350_RS03160, WP_001275861.1, EC2866350_RS03150, WP_000052173.1, WP_001285909.1, EC2866350_RS03155, EC2866350_RS23455, EC2866350_RS17420, WP_000073243.1, EC2866350_RS20495, WP_000799956.1, WP_001289162.1, EC2866350_RS06005, EC2866350_RS23200, EC2866350_RS18950, EC2866350_RS14095, WP_000095707.1, EC2866350_RS18955, WP_001355815.1, EC2866350_RS12770, EC2866350_RS14100, WP_000086722.1